One subsystem of Path2Models BMID000000141367, a genome-scale metabolic model of Methanobrevibacter ruminantium (strain ATCC 35063 / DSM 1093 / JCM 13430 / M1): 47 reactions and 128 genes.
The model assigns no subsystems; reactions are grouped by the KEGG pathway of their KEGG reaction, so a group may be only a fragment of its pathway. Arrows are two-way because the pipeline did not curate directions.

reaction | equation | compartment | EC | gene rule | PMID
D-fructose-1,6-bisphosphate D-glyceraldehyde-3-phosphate-lyase (glycerone-phosphate-forming) | D-fructofuranose 1,6-bisphosphate(4-) ⇌ D-glyceraldehyde 3-phosphate + glycerone phosphate | intracellular | 4.1.2.13 | fbp or MRU_RS05020 or MetaCyc_GHDG_1032_MONOMER | -
D-Fructose-1,6-bisphosphate 1-phosphohydrolase | H2O + D-fructofuranose 1,6-bisphosphate(4-) ⇌ beta-D-fructofuranose 6-phosphate(2-) + phosphate | intracellular | 3.1.3.11 | fbp or MetaCyc_GHDG_1791_MONOMER or MetaCyc_GHDG_522_MONOMER | -
D-arabino-hex-3-ulose-6-phosphate isomerase | beta-D-fructofuranose 6-phosphate(2-) ⇌ D-arabino-hex-3-ulose 6-phosphate(2-) | intracellular | 5.3.1.27 | hxlB or MetaCyc_GHDG_273_MONOMER or MetaCyc_GHDG_1344_MONOMER | -
D-arabino-hex-3-ulose-6-phosphate formaldehyde-lyase (D-ribulose-5-phosphate-forming) | D-ribulose 5-phosphate(2-) + formaldehyde ⇌ D-arabino-hex-3-ulose 6-phosphate(2-) | intracellular | 4.1.2.-, 4.1.2.43 | MRU_RS03615 or MRU_RS10720 | -
ATP:D-fructose-6-phosphate 1-phosphotransferase | H(+) + D-fructofuranose 1,6-bisphosphate(4-) + ADP ⇌ ATP + beta-D-fructofuranose 6-phosphate(2-) | intracellular | 2.7.1.11 | fbp | -
O-phospho-L-serine phosphohydrolase | H2O + O-phospho-L-serine ⇌ L-serine + phosphate | intracellular | 3.1.3.2, 3.1.3.26, 3.1.3.3, 3.1.3.8 | serB or MetaCyc_GHDG_412_MONOMER | -
5,10-Methylenetetrahydrofolate:glycine hydroxymethyltransferase | (6R)-5,10-methylenetetrahydrofolate + H2O + glycine ⇌ L-serine + (6S)-5,6,7,8-tetrahydrofolate | intracellular | 2.1.2.1 | glyA or MetaCyc_GHDG_123_MONOMER | -
5,10-methylenetetrahydromethanopterin:glycine hydroxymethyltransferase | H2O + glycine + 5,10-methylenetetrahydromethanopterin(3-) ⇌ L-serine + 5,6,7,8-tetrahydromethanopterin(3-) | intracellular | 2.1.2.-, 2.1.2.1 | glyA | -
R08058 | H2O + 5,10-methylenetetrahydromethanopterin(3-) ⇌ formaldehyde + 5,6,7,8-tetrahydromethanopterin(3-) | intracellular | 4.3.-.- | MRU_RS10720 or MetaCyc_GHDG_2195_MONOMER | -
S-(hydroxymethyl)glutathione synthase | formaldehyde + glutathione ⇌ S-(hydroxymethyl)glutathione(1-) | intracellular | 4.4.1.22 | - | -
Formylmethanofuran:5,6,7,8-tetrahydromethanopterin 5-formyltransferase | H(+) + N-formylmethanofuran(5-) + 5,6,7,8-tetrahydromethanopterin(3-) ⇌ methanofuranate(4-) + N(5)-formyl-5,6,7,8-tetrahydromethanopterin(3-) | intracellular | 2.3.1.101 | MRU_RS06965 or fhcD or MetaCyc_GHDG_1427_MONOMER or MetaCyc_GHDG_2075_MONOMER | -
R08060 | N-formylmethanofuran(5-) + H2O ⇌ methanofuranate(4-) + formate | intracellular | 1.2.99.5 | MRU_RS01355 or MRU_RS01740 or fwdF or MRU_RS01750 or MRU_RS01755 or MRU_RS01760 or MRU_RS01765 or MRU_RS01770 or fwdF | -
Formylmethanofuran:(acceptor) oxidoreductase | 4 H(+) + methanofuranate(4-) + CO(2) + AH2 ⇌ N-formylmethanofuran(5-) + H2O + an oxidized electron acceptor | intracellular | 1.2.99.5 | MRU_RS01355 or MRU_RS01740 or fwdF or MRU_RS01750 or MRU_RS01755 or MRU_RS01760 or MRU_RS01765 or MRU_RS01770 or fwdF or MetaCyc_GHDG_277_MONOMER or MetaCyc_GHDG_362_MONOMER or MetaCyc_GHDG_363_MONOMER or MetaCyc_GHDG_364_MONOMER or MetaCyc_GHDG_365_MONOMER or MetaCyc_GHDG_366_MONOMER or MetaCyc_GHDG_367_MONOMER or MetaCyc_GHDG_368_MONOMER | -
Formate:NAD+ oxidoreductase | formate + NAD(+) ⇌ NADH(2-) + CO(2) | intracellular | 1.2.1.2 | fdhF or MRU_RS01715 or MRU_RS10425 or MRU_RS10430 or MetaCyc_GHDG_356_MONOMER or MetaCyc_GHDG_357_MONOMER or MetaCyc_GHDG_2136_MONOMER or MetaCyc_GHDG_2137_MONOMER | -
pyruvate:ferredoxin 2-oxidoreductase (CoA-acetylating) | H(+) + CO(2) + reduced ferredoxin + acetyl-CoA(4-) ⇌ CoA + oxidized ferredoxin + pyruvate | intracellular | 1.2.7.-, 1.2.7.1 | porC or porD or porA or porB or MRU_RS02395 or MRU_RS07595 or MetaCyc_GHDG_574_MONOMER or MetaCyc_GHDG_575_MONOMER or MetaCyc_GHDG_577_MONOMER or MetaCyc_GHDG_576_MONOMER | -
carbon-monoxide,water:ferredoxin oxidoreductase | CO(2) + reduced ferredoxin ⇌ oxidized ferredoxin + H2O + carbon monoxide(1+) | intracellular | 1.2.7.4 | MRU_RS02805 | -
carbon monoxide dehydrogenase/acetyl-CoA synthase (CODH/ACS) | H(+) + acetyl-CoA(4-) + 5,6,7,8-tetrahydromethanopterin(3-) ⇌ CoA + 5-methyl-5,6,7,8-tetrahydromethanopterin + carbon monoxide(1+) | intracellular | 1.2.7.4, 1.2.99.2, 2.1.1.245, 2.3.1.-, 2.3.1.169 | MRU_RS02805 | -
5,10-Methylenetetrahydromethanopterin:coenzyme-F420 oxidoreductase | H(+) + reduced coenzyme F420 + 5,10-methylenetetrahydromethanopterin(3-) ⇌ H(+) + 5-methyl-5,6,7,8-tetrahydromethanopterin + coenzyme gamma-F420-2(4-) | intracellular | 1.5.99.11 | mer | -
5-Methyl-5,6,7,8-tetrahydromethanopterin:2-mercaptoethanesulfonate 2-methyltransferas | 5,6,7,8-tetrahydromethanopterin(3-) + methyl-CoM(1-) ⇌ 5-methyl-5,6,7,8-tetrahydromethanopterin + coenzyme M | intracellular | 2.1.1.86 | mtrA or mtrH or mtrG or MRU_RS09600 or mtrA or MRU_RS09610 or mtrC or mtrD or mtrE or MetaCyc_GHDG_464_MONOMER or MetaCyc_GHDG_1969_MONOMER or MetaCyc_GHDG_1970_MONOMER or MetaCyc_GHDG_1971_MONOMER or MetaCyc_GHDG_1972_MONOMER or MetaCyc_GHDG_1973_MONOMER or MetaCyc_GHDG_1974_MONOMER or MetaCyc_GHDG_1975_MONOMER or MetaCyc_GHDG_1976_MONOMER | -
Coenzyme B:coenzyme M:methanophenazine oxidoreductase | methanophenazine + coenzyme M + Coenzyme B ⇌ CoM-S-S-CoB(4-) + dihydromethanophenazine | intracellular | 1.8.98.1 | MRU_RS00595 or hdrC or hdrB | -
2-(Methylthio)ethanesulfonate:N-(7-thioheptanoyl)-3-O-phosphothreonine S-(2-sulfoethyl)thiotransferase | methyl-CoM(1-) + Coenzyme B ⇌ CoM-S-S-CoB(4-) + methane | intracellular | 2.8.4.1 | MRU_RS06315 or atwA or mcrA or mcrG or mcrC or mcrD or mcrB | -
5,10-Methylenetetrahydromethanopterin:coenzyme-F420 oxidoreductase | H(+) + reduced coenzyme F420 + 5,10-(methanylylidene)tetrahydromethanopterin(2-) ⇌ 2 H(+) + coenzyme gamma-F420-2(4-) + 5,10-methylenetetrahydromethanopterin(3-) | intracellular | 1.12.98.2, 1.5.99.9 | MRU_RS10770 or hmd | -
R08059 | NADPH + 5,10-(methanylylidene)tetrahydromethanopterin(2-) ⇌ NADP(+) + 5,10-methylenetetrahydromethanopterin(3-) | intracellular | 1.5.1.- | hmd or MRU_RS10770 | -
hydrogen:N5,N10-methenyltetraydromethanopterin oxidoreductase | H(+) + 5,10-methylenetetrahydromethanopterin(3-) ⇌ 5,10-(methanylylidene)tetrahydromethanopterin(2-) + H2 | intracellular | 1.12.98.2, 1.5.99.9 | MetaCyc_GHDG_550_MONOMER | -
5,10-Methenyltetrahydromethanopterin 10-hydrolase (decyclizing) | H2O + 5,10-(methanylylidene)tetrahydromethanopterin(2-) ⇌ H(+) + N(5)-formyl-5,6,7,8-tetrahydromethanopterin(3-) | intracellular | 3.5.4.27 | mch or MetaCyc_GHDG_1661_MONOMER | -
Hydrogen:Coenzyme F420 oxidoreductase | H(+) + reduced coenzyme F420 ⇌ H(+) + coenzyme gamma-F420-2(4-) + H2 | intracellular | 1.12.98.1 | frhB or frhG or frhD or frhA or MRU_RS10460 or MetaCyc_GHDG_2123_MONOMER or MetaCyc_GHDG_2121_MONOMER or MetaCyc_GHDG_2122_MONOMER or MetaCyc_GHDG_2124_MONOMER or MetaCyc_GHDG_2143_MONOMER | -
L-glutamate:coenzyme F420-1 ligase (GDP-forming) | H(+) + coenzyme F420-1(3-) + GTP + L-glutamate ⇌ H(+) + GDP(2-) + coenzyme gamma-F420-2(4-) + phosphate | intracellular | 6.3.2.34 | MRU_RS09220 | -
L-glutamate:coenzyme F420-0 ligase (GDP-forming) | H(+) + F420-0(2-) + GTP + L-glutamate ⇌ H(+) + coenzyme F420-1(3-) + GDP(2-) + phosphate | intracellular | 6.3.2.31 | MRU_RS09220 | -
formate:NADP+ oxidoreductase | formate + NADP(+) ⇌ CO(2) + NADPH | intracellular | 1.2.1.2, 1.2.1.43 | fdhF or MRU_RS01715 or MRU_RS10425 or MRU_RS10430 | -
sulfopyruvate carboxy-lyase | H(+) + 3-sulfonatopyruvate(2-) ⇌ CO(2) + sulfoacetaldehyde | intracellular | 4.1.1.79 | - | -
ATP:pyruvate,water phosphotransferase | H2O + pyruvate + ATP ⇌ 2 H(+) + AMP + phosphoenolpyruvate + phosphate | intracellular | 2.7.9.2 | ppsA or pyk or MetaCyc_GHDG_1950_MONOMER or MetaCyc_GHDG_2145_MONOMER | -
2-phospho-D-glycerate hydro-lyase (phosphoenolpyruvate-forming) | H2O + phosphoenolpyruvate ⇌ 2-phospho-D-glycerate | intracellular | 4.2.1.11 | eno or MetaCyc_GHDG_949_MONOMER | -
2-Phospho-D-glycerate 2,3-phosphomutase | 3-phospho-D-glycerate ⇌ 2-phospho-D-glycerate | intracellular | 5.4.2.1, 5.4.2.4 | MRU_RS02325 or MRU_RS05715 or MetaCyc_GHDG_1173_MONOMER or MetaCyc_GHDG_482_MONOMER | -
ATP:(R)-glycerate 2-phosphotransferase | H(+) + 2-phospho-D-glycerate + ADP ⇌ D-glycerate + ATP | intracellular | 2.7.1.165, 2.7.1.31 | MetaCyc_GHDG_658_MONOMER or MetaCyc_GHDG_854_MONOMER | -
(2R)-O-phospho-3-sulfolactate sulfo-lyase | (2R)-2-O-phosphonato-3-sulfonatolactate(4-) ⇌ phosphoenolpyruvate + HSO(3)(-) | intracellular | 4.4.1.19 | - | -
(S)-malate:NAD+ oxidoreductase | H(+) + NADH(2-) + oxaloacetate ⇌ NAD(+) + (S)-malate | intracellular | 1.1.1.299, 1.1.1.37, 1.1.1.38 | MRU_RS06280 or MetaCyc_GHDG_1289_MONOMER | -
3-Phospho-D-glycerate:NAD+ 2-oxidoreductase | H(+) + NADH(2-) + 3-phospho-hydroxypyruvate ⇌ 3-phospho-D-glycerate + NAD(+) | intracellular | 1.1.1.95 | serA or MetaCyc_GHDG_708_MONOMER | -
(R)-2-hydroxyacid:NAD+ oxidoreductase | H(+) + NADH(2-) + 3-sulfonatopyruvate(2-) ⇌ (R)-3-sulfolactate + NAD(+) | intracellular | 1.1.1.-, 1.1.1.272, 1.1.1.337 | comC or MetaCyc_GHDG_2033_MONOMER | -
(R)-2-phospho-3-sulfolactate phosphohydrolase | (2R)-2-O-phosphonato-3-sulfonatolactate(4-) + H2O ⇌ (R)-3-sulfolactate + phosphate | intracellular | 3.1.3.71 | comB or MetaCyc_GHDG_2002_MONOMER | -
L-Serine:glyoxylate aminotransferase | L-serine + glyoxylate ⇌ glycine + 3-hydroxypyruvate | intracellular | 2.6.1.45 | glyA | -
(2S)-lactyl-2-diphospho-5'-guanosine:7,8-didemethyl-8-hydroxy-5-deazariboflavin lactylphosphotransferase | H(+) + GMP(3-) + F420-0(2-) ⇌ 7,8-didemethyl-8-hydroxy-5-deazariboflavin + L-lactyl-2-diphospho-5'-guanosine | intracellular | 2.7.8.28 | cofD or MetaCyc_GHDG_1897_MONOMER | -
4-hydroxyphenylpyruvate:5-amino-6-(D-ribitylamino)uracil 4-hydroxybenzyltransferase | 3 H(+) + NH4(+) + 7,8-didemethyl-8-hydroxy-5-deazariboflavin + oxalate(2-) + 2 5'-deoxyadenosine + 2 L-methionine zwitterion ⇌ H(+) + 3-(4-hydroxyphenyl)pyruvate + 2 S-adenosyl-L-methionine + H2O + 5-amino-6-(D-ribitylamino)uracil | intracellular | 2.5.1.77 | cofH or cofG or MetaCyc_GHDG_1300_MONOMER or MetaCyc_GHDG_2027_MONOMER | -
GTP:2-phospho-L-lactate guanylyltransferase | H(+) + (2S)-2-phospholactate + GTP ⇌ diphosphate(3-) + L-lactyl-2-diphospho-5'-guanosine | intracellular | 2.7.7.68 | cofC or MetaCyc_GHDG_988_MONOMER | -
Acetate:CoA ligase (AMP-forming) | diphosphate(3-) + AMP + acetyl-CoA(4-) ⇌ CoA + acetate + ATP | intracellular | 6.2.1.1 | MRU_RS07165 or MetaCyc_GHDG_1469_MONOMER | -
ATP:acetate phosphotransferase | acetyl phosphate(2-) + ADP ⇌ acetate + ATP | intracellular | 2.7.2.1, 2.7.2.15 | - | -
3-Phosphoserine:2-oxoglutarate aminotransferase | 2-oxoglutarate + O-phospho-L-serine ⇌ 3-phospho-hydroxypyruvate + L-glutamate | intracellular | 2.6.1.52 | - | -
acetyl-CoA:phosphate acetyltransferase | CoA + acetyl phosphate(2-) ⇌ acetyl-CoA(4-) + phosphate | intracellular | 2.3.1.8 | - | -

Subsystem: Methane metabolism